Pantothenate and CoA biosynthesis - Legionella pneumophila subsp. pneumophila Philadelphia 1 (serogroup 1)
KEGG pathway lpn00770
Organism: Legionella pneumophila subsp. pneumophila Philadelphia 1 (serogroup 1) (Prokaryotes > Bacteria > other Gammaproteobacteria > Legionella)
Genes are placed on KEGG's reference pathway by orthology. The organism may not use every step.
Class: Metabolism > Metabolism of cofactors and vitamins

Coenzyme A biosynthesis, pantothenate => CoA (module M00120, complete in this genome)
(1) Pantothenate => D-4'-Phosphopantothenate. ATP + Pantothenate <=> ADP + D-4'-Phosphopantothenate (R03018, EC 2.7.1.33). Catalysed by type III pantothenate kinase: lpg0911.
(2) D-4'-Phosphopantothenate => (R)-4'-Phosphopantothenoyl-L-cysteine. CTP + D-4'-Phosphopantothenate + L-Cysteine <=> CMP + Diphosphate + (R)-4'-Phosphopantothenoyl-L-cysteine (R04231, EC 6.3.2.5). Catalysed by phosphopantothenoylcysteine decarboxylase / phosphopantothenate---cysteine ligase: lpg2488.
(3) (R)-4'-Phosphopantothenoyl-L-cysteine => Pantetheine 4'-phosphate. (R)-4'-Phosphopantothenoyl-L-cysteine <=> Pantetheine 4'-phosphate + CO2 (R03269, EC 4.1.1.36). Catalysed by phosphopantothenoylcysteine decarboxylase / phosphopantothenate---cysteine ligase: lpg2488.
(4) Pantetheine 4'-phosphate <=> Dephospho-CoA. ATP + Pantetheine 4'-phosphate <=> Diphosphate + Dephospho-CoA (R03035, EC 2.7.7.3). Catalysed by pantetheine-phosphate adenylyltransferase: kdtB (lpg0548).
(5) Dephospho-CoA => CoA. ATP + Dephospho-CoA <=> ADP + CoA (R00130, EC 2.7.1.24). Catalysed by dephospho-CoA kinase: lpg1467.

Pantothenate biosynthesis, valine/L-aspartate => pantothenate (module M00119, partly present)
(1) L-Valine <=> 3-Methyl-2-oxobutanoic acid. Reaction R01214. No gene is listed for this step.
(2) 3-Methyl-2-oxobutanoic acid => 2-Dehydropantoate. 5,10-Methylenetetrahydrofolate + 3-Methyl-2-oxobutanoic acid + H2O <=> Tetrahydrofolate + 2-Dehydropantoate (R01226, EC 2.1.2.11). Catalysed by 3-methyl-2-oxobutanoate hydroxymethyltransferase: panB (lpg2661).
(3) 2-Dehydropantoate <=> (R)-Pantoate. Reaction R02472. No gene is listed for this step.
(4) New starting compound: L-Aspartate => beta-Alanine. L-Aspartate <=> beta-Alanine + CO2 (R00489, EC 4.1.1.11). Catalysed by aspartate 1-decarboxylase: panD (lpg2929).
(5) (R)-Pantoate + beta-Alanine => Pantothenate. ATP + (R)-Pantoate + beta-Alanine <=> AMP + Diphosphate + Pantothenate (R02473, EC 6.3.2.1). Catalysed by pantoate--beta-alanine ligase: panC (lpg2662).

Further reactions
CoA + Apo-[acyl-carrier protein] => Acyl-carrier protein + Adenosine 3',5'-bisphosphate. CoA + Apo-[acyl-carrier protein] <=> Adenosine 3',5'-bisphosphate + Acyl-carrier protein (R01625, EC 2.7.8.-). Catalysed by 4'-phosphopantetheinyl transferase: lpg0784.
Pantetheine => Pantetheine 4'-phosphate. ATP + Pantetheine <=> ADP + Pantetheine 4'-phosphate (R02971, EC 2.7.1.33). Catalysed by type III pantothenate kinase: lpg0911.
N-((R)-Pantothenoyl)-L-cysteine => (R)-4'-Phosphopantothenoyl-L-cysteine. ATP + N-((R)-Pantothenoyl)-L-cysteine <=> ADP + (R)-4'-Phosphopantothenoyl-L-cysteine (R04391, EC 2.7.1.33). Catalysed by type III pantothenate kinase: lpg0911.

Modules complete in this genome
Coenzyme A biosynthesis, pantothenate => CoA (M00120)
